A KEGG organism pathway
Organism: Sphingobium fuliginis ATCC 27551 (Prokaryotes > Bacteria > Alphaproteobacteria > Sphingobium)
Derived from the reference map by orthology, which does not show that the pathway is active here.
Only part of this genome's gene assignments is listed here.

Reaction sequence 1 (genes listed for only part of it):
(1) Pyruvate => (S)-2-Acetolactate. (S)-2-Acetolactate + CO2 <=> 2 Pyruvate (R00226, EC 2.2.1.6). Catalysed by acetolactate synthase I/III small subunit: ilvN (FIL70_05220).
(2) (S)-2-Acetolactate <=> 3-Hydroxy-3-methyl-2-oxobutanoic acid (R05071, EC 1.1.1.86). Catalysed by ketol-acid reductoisomerase: ilvC (FIL70_05215).
(3) 3-Hydroxy-3-methyl-2-oxobutanoic acid => (R)-2,3-Dihydroxy-3-methylbutanoate. (R)-2,3-Dihydroxy-3-methylbutanoate + NADP+ <=> 3-Hydroxy-3-methyl-2-oxobutanoic acid + NADPH + H+ (R04440, EC 1.1.1.86). Catalysed by ketol-acid reductoisomerase: ilvC.
- Alternative to steps 2-3: (S)-2-Acetolactate => (R)-2,3-Dihydroxy-3-methylbutanoate. (R)-2,3-Dihydroxy-3-methylbutanoate + NADP+ <=> (S)-2-Acetolactate + NADPH + H+ (R04439, EC 1.1.1.86). Catalysed by ketol-acid reductoisomerase: ilvC.
(4) (R)-2,3-Dihydroxy-3-methylbutanoate => 3-Methyl-2-oxobutanoic acid. (R)-2,3-Dihydroxy-3-methylbutanoate <=> 3-Methyl-2-oxobutanoic acid + H2O (R04441, EC 4.2.1.9). Catalysed by dihydroxy-acid dehydratase: ilvD (FIL70_21400).
(5) 3-Methyl-2-oxobutanoic acid <=> L-Valine. Reaction R01214.
(6) New starting compound: 2-Oxobutanoate => (S)-2-Aceto-2-hydroxybutanoate. Pyruvate + 2-Oxobutanoate <=> (S)-2-Aceto-2-hydroxybutanoate + CO2 (R08648, EC 2.2.1.6). Catalysed by acetolactate synthase I/III small subunit: ilvN.
(7) (S)-2-Aceto-2-hydroxybutanoate <=> (R)-3-Hydroxy-3-methyl-2-oxopentanoate (R05069, EC 1.1.1.86). Catalysed by ketol-acid reductoisomerase: ilvC.
(8) (R)-3-Hydroxy-3-methyl-2-oxopentanoate => (R)-2,3-Dihydroxy-3-methylpentanoate. (R)-2,3-Dihydroxy-3-methylpentanoate + NADP+ <=> (R)-3-Hydroxy-3-methyl-2-oxopentanoate + NADPH + H+ (R05068, EC 1.1.1.86). Catalysed by ketol-acid reductoisomerase: ilvC.
(9) (R)-2,3-Dihydroxy-3-methylpentanoate => (S)-3-Methyl-2-oxopentanoic acid. (R)-2,3-Dihydroxy-3-methylpentanoate <=> (S)-3-Methyl-2-oxopentanoic acid + H2O (R05070, EC 4.2.1.9). Catalysed by dihydroxy-acid dehydratase: ilvD.
(10) (S)-3-Methyl-2-oxopentanoic acid <=> L-Isoleucine. Reaction R02199.

Reaction sequence 2:
(1) L-Glutamate => N-Acetyl-L-glutamate. Acetyl-CoA + L-Glutamate <=> CoA + N-Acetyl-L-glutamate (R00259, EC 2.3.1.1). Catalysed by glutamate N-acetyltransferase / amino-acid N-acetyltransferase: argJ (FIL70_07120).
(2) N-Acetyl-L-glutamate => N-Acetyl-L-glutamate 5-phosphate. ATP + N-Acetyl-L-glutamate <=> ADP + N-Acetyl-L-glutamate 5-phosphate (R02649, EC 2.7.2.8). Catalysed by acetylglutamate kinase: argB (FIL70_17980).
(3) N-Acetyl-L-glutamate 5-phosphate => N-Acetyl-L-glutamate 5-semialdehyde. N-Acetyl-L-glutamate 5-semialdehyde + Orthophosphate + NADP+ <=> N-Acetyl-L-glutamate 5-phosphate + NADPH + H+ (R03443, EC 1.2.1.38). Catalysed by N-acetyl-gamma-glutamyl-phosphate reductase: argC (FIL70_10110).
(4) N-Acetyl-L-glutamate 5-semialdehyde => N-Acetylornithine. N-Acetylornithine + 2-Oxoglutarate <=> N-Acetyl-L-glutamate 5-semialdehyde + L-Glutamate (R02283, EC 2.6.1.11). Catalysed by acetylornithine/N-succinyldiaminopimelate aminotransferase: FIL70_13585.
(5) N-Acetylornithine => L-Ornithine. N-Acetylornithine + L-Glutamate <=> L-Ornithine + N-Acetyl-L-glutamate (R02282, EC 2.3.1.35). Catalysed by glutamate N-acetyltransferase / amino-acid N-acetyltransferase: argJ.

Reaction sequence 3:
(1) 3-Methyl-2-oxobutanoic acid + Acetyl-CoA => alpha-Isopropylmalate. alpha-Isopropylmalate + CoA <=> Acetyl-CoA + 3-Methyl-2-oxobutanoic acid + H2O (R01213, EC 2.3.3.13). Catalysed by 2-isopropylmalate synthase: leuA (FIL70_05205).
(2) alpha-Isopropylmalate => (2R,3S)-3-Isopropylmalate. alpha-Isopropylmalate <=> 2-Isopropylmaleate + H2O (R03968, EC 4.2.1.33). Catalysed by 3-isopropylmalate/(R)-2-methylmalate dehydratase large subunit: leuC (FIL70_12615), leuC (FIL70_20655); 3-isopropylmalate/(R)-2-methylmalate dehydratase small subunit: leuD (FIL70_12610), leuD (FIL70_20660). Then: (2R,3S)-3-Isopropylmalate <=> 2-Isopropylmaleate + H2O (R04001, EC 4.2.1.33). Catalysed by 3-isopropylmalate/(R)-2-methylmalate dehydratase large subunit: leuC; 3-isopropylmalate/(R)-2-methylmalate dehydratase small subunit: leuD.
(3) (2R,3S)-3-Isopropylmalate => 4-Methyl-2-oxopentanoate. (2R,3S)-3-Isopropylmalate + NAD+ <=> (2S)-2-Isopropyl-3-oxosuccinate + NADH + H+ (R04426, EC 1.1.1.85). Catalysed by 3-isopropylmalate dehydrogenase: leuB (FIL70_03375). Then: 4-Methyl-2-oxopentanoate + CO2 <=> (2S)-2-Isopropyl-3-oxosuccinate (R01652). Non-enzymatic.

Reaction sequence 4 (genes listed for only part of it):
(1) Oxaloacetate + Acetyl-CoA => Citrate. Reaction R00351.
(2) Citrate => Isocitrate. Citrate <=> cis-Aconitate + H2O (R01325, EC 4.2.1.3). Catalysed by aconitate hydratase A / 2-methylisocitrate dehydratase: acnA (FIL70_09530). Then: Isocitrate <=> cis-Aconitate + H2O (R01900, EC 4.2.1.3). Catalysed by aconitate hydratase A / 2-methylisocitrate dehydratase: acnA. Alternatively: Citrate <=> Isocitrate (R01324, EC 4.2.1.3). Catalysed by aconitate hydratase A / 2-methylisocitrate dehydratase: acnA.
(3) Isocitrate => 2-Oxoglutarate. Reaction R01899 then R00268 or R00267 or R00709.

Reaction sequence 5 (genes listed for only part of it):
(1) Pyruvate => (R)-2-Methylmalate. Reaction R07399.
(2) (R)-2-Methylmalate => 2-Methylmaleate. (R)-2-Methylmalate <=> 2-Methylmaleate + H2O (R03896, EC 4.2.1.35). Catalysed by 3-isopropylmalate/(R)-2-methylmalate dehydratase large subunit: leuC; 3-isopropylmalate/(R)-2-methylmalate dehydratase small subunit: leuD.
(3) 2-Methylmaleate => D-erythro-3-Methylmalate. 2-Methylmaleate + H2O <=> D-erythro-3-Methylmalate (R03898, EC 4.2.1.35). Catalysed by 3-isopropylmalate/(R)-2-methylmalate dehydratase large subunit: leuC; 3-isopropylmalate/(R)-2-methylmalate dehydratase small subunit: leuD.
(4) D-erythro-3-Methylmalate => 2-Oxobutanoate. 2-Oxobutanoate + CO2 + NADH + H+ <=> D-erythro-3-Methylmalate + NAD+ (R00994, EC 1.1.1.85). Catalysed by 3-isopropylmalate dehydrogenase: leuB.

Further reactions:
- Links 2-Oxoglutarate + L-Phenylalanine and L-Glutamate + Phenylpyruvate. L-Phenylalanine + 2-Oxoglutarate <=> Phenylpyruvate + L-Glutamate (R00694, EC 2.6.1.1). Catalysed by aspartate aminotransferase: FIL70_18590.
- Links 2-Oxoglutarate + L-Tyrosine and L-Glutamate + 3-(4-Hydroxyphenyl)pyruvate. L-Tyrosine + 2-Oxoglutarate <=> 3-(4-Hydroxyphenyl)pyruvate + L-Glutamate (R00734, EC 2.6.1.1). Catalysed by aspartate aminotransferase: FIL70_18590.
- 2-Oxoglutarate => Succinyl-CoA. 2-Oxoglutarate + CoA + NAD+ <=> Succinyl-CoA + CO2 + NADH + H+ (R08549, EC 1.2.1.105). Catalysed by dihydrolipoyl dehydrogenase: lpdA (FIL70_01400), lpdA (FIL70_09075); 2-oxoglutarate dehydrogenase E2 component (dihydrolipoamide succinyltransferase): odhB (FIL70_01390).
- 2-Oxoadipate => Glutaryl-CoA. 2-Oxoadipate + CoA + NAD+ <=> Glutaryl-CoA + CO2 + NADH + H+ (R01933, EC 1.2.1.-). Catalysed by dihydrolipoyl dehydrogenase: lpdA; 2-oxoglutarate dehydrogenase E2 component (dihydrolipoamide succinyltransferase): odhB.
- Pyruvate => Acetyl-CoA. Pyruvate + CoA + NAD+ <=> Acetyl-CoA + CO2 + NADH + H+ (R00209, EC 1.2.1.104). Catalysed by pyruvate dehydrogenase E1 component subunit alpha: pdhA (FIL70_05150); pyruvate dehydrogenase E1 component subunit beta: FIL70_05155; pyruvate dehydrogenase E1 component: FIL70_11615, FIL70_12060; dihydrolipoyl dehydrogenase: lpdA; pyruvate dehydrogenase E2 component (dihydrolipoyllysine-residue acetyltransferase): FIL70_09085, FIL70_12055.
- 3-Methyl-2-oxobutanoic acid => 2-Methylpropanoyl-CoA. 3-Methyl-2-oxobutanoic acid + CoA + NAD+ <=> 2-Methylpropanoyl-CoA + CO2 + NADH + H+ (R01210, EC 1.2.1.25). Catalysed by 2-oxoisovalerate dehydrogenase E1 component subunit beta: FIL70_09890; dihydrolipoyl dehydrogenase: lpdA; 2-oxoisovalerate dehydrogenase E2 component (dihydrolipoyl transacylase): FIL70_09885.
- (S)-3-Methyl-2-oxopentanoic acid => (S)-2-Methylbutanoyl-CoA. (S)-3-Methyl-2-oxopentanoic acid + CoA + NAD+ <=> (S)-2-Methylbutanoyl-CoA + CO2 + NADH + H+ (R03171, EC 1.2.1.25). Catalysed by 2-oxoisovalerate dehydrogenase E1 component subunit beta: FIL70_09890; dihydrolipoyl dehydrogenase: lpdA; 2-oxoisovalerate dehydrogenase E2 component (dihydrolipoyl transacylase): FIL70_09885.
- Oxaloacetate <=> L-Aspartate. L-Aspartate + 2-Oxoglutarate <=> Oxaloacetate + L-Glutamate (R00355, EC 2.6.1.1). Catalysed by aspartate aminotransferase: FIL70_18590.
- alpha-Isopropylmalate => (2R,3S)-3-Isopropylmalate. (2R,3S)-3-Isopropylmalate <=> alpha-Isopropylmalate (R10170, EC 4.2.1.33). Catalysed by 3-isopropylmalate/(R)-2-methylmalate dehydratase large subunit: leuC; 3-isopropylmalate/(R)-2-methylmalate dehydratase small subunit: leuD.
- (2R,3S)-3-Isopropylmalate => 4-Methyl-2-oxopentanoate. (2R,3S)-3-Isopropylmalate + NAD+ <=> 4-Methyl-2-oxopentanoate + CO2 + NADH + H+ (R10052, EC 1.1.1.85). Catalysed by 3-isopropylmalate dehydrogenase: leuB.
- 4-Methyl-2-oxopentanoate => 3-Methylbutanoyl-CoA. 4-Methyl-2-oxopentanoate + CoA + NAD+ <=> 3-Methylbutanoyl-CoA + CO2 + NADH + H+ (R01651, EC 1.2.1.25). Catalysed by 2-oxoisovalerate dehydrogenase E1 component subunit beta: FIL70_09890; dihydrolipoyl dehydrogenase: lpdA; 2-oxoisovalerate dehydrogenase E2 component (dihydrolipoyl transacylase): FIL70_09885.
- 2-(2'-Methylthio)ethylmalic acid <=> 3-(2'-Methylthio)ethylmalic acid (R08620, EC 4.2.1.170). Catalysed by 3-isopropylmalate/(R)-2-methylmalate dehydratase large subunit: leuC.
- 2-(3'-Methylthio)propylmalic acid <=> 3-(3'-Methylthio)propylmalic acid (R08624, EC 4.2.1.170). Catalysed by 3-isopropylmalate/(R)-2-methylmalate dehydratase large subunit: leuC.
- 2-(4'-Methylthio)butylmalic acid <=> 3-(4'-Methylthio)butylmalic acid (R08628, EC 4.2.1.170). Catalysed by 3-isopropylmalate/(R)-2-methylmalate dehydratase large subunit: leuC.
- 2-(5'-Methylthio)pentylmalic acid <=> 3-(5'-Methylthio)pentylmalic acid (R08634, EC 4.2.1.170). Catalysed by 3-isopropylmalate/(R)-2-methylmalate dehydratase large subunit: leuC.
- 2-(6'-Methylthio)hexylmalic acid <=> 3-(6'-Methylthio)hexylmalic acid (R08641, EC 4.2.1.170). Catalysed by 3-isopropylmalate/(R)-2-methylmalate dehydratase large subunit: leuC.
- 2-(7'-Methylthio)heptylmalic acid <=> 3-(7'-Methylthio)heptylmalic acid (R08645, EC 4.2.1.170). Catalysed by 3-isopropylmalate/(R)-2-methylmalate dehydratase large subunit: leuC.

This pathway is 2-Oxocarboxylic acid metabolism - Sphingobium fuliginis ATCC 27551.
KEGG pathway sufl01210
Class: Pathway map

2-Oxocarboxylic acids, also called 2-oxo acids and alpha-keto acids, are the most elementary set of metabolites that includes pyruvate (2-oxopropanoate), 2-oxobutanoate, oxaloacetate (2-oxosuccinate) and 2-oxoglutarate. This diagram illustrates the architecture of chain extension and modification reaction modules for 2-oxocarboxylic acids. The chain extension module RM001 is a tricarboxylic pathway where acetyl-CoA derived carbon is used to extend the chain length by one. The chain modification modules RM002 (including RM032) and RM033, together with a reductive amination step (RC00006 or RC00036), generate basic and branched-chain amino acids, respectively. The modification module RM030 is used in the biosynthesis of glucosinolates, a class of plant secondary metabolites, for conversion to oxime followed by addition of thio-glucose moiety. Furthermore, the chain extension from 2-oxoadipate to 2-oxosuberate is followed by coenzyme B biosynthesis in methonogenic archaea.

Modules complete in this genome:
- Valine/isoleucine biosynthesis, pyruvate => valine / 2-oxobutanoate => isoleucine (M00019)
- Ornithine biosynthesis, glutamate => ornithine (M00028)
- Citrate cycle, first carbon oxidation, oxaloacetate => 2-oxoglutarate (M00010)
- Citrate cycle, second carbon oxidation, 2-oxoglutarate => oxaloacetate (M00011)
- Leucine biosynthesis, 2-oxoisovalerate => 2-oxoisocaproate (M00432)
- Pyruvate oxidation, pyruvate => acetyl-CoA (M00307)
